One subsystem of AGORA2 Enterococcus mundtii ATCC 882, a genome-scale metabolic model of Enterococcus mundtii ATCC 882, version 2.01: 10 reactions and 6 genes.

1. 1-deoxy-D-xylulose 5-phosphate synthase, EC 4.1.3.37
   Glyceraldehyde 3-phosphate + H+ + Pyruvate => CO2 + 1-deoxy-D-xylulose 5-phosphate  (cytosol)
   Genes: UAC_RS06235
   MetaNetX MNXR55306

2. geranylgeranyltransferase, EC 2.5.1.32
   2 2-trans,6-trans,10-trans-geranylgeranyl diphosphate(3-) <=> Prephytoene diphosphate + Diphosphate  (cytosol)
   Genes: UAC_RS00615
   MetaNetX MNXR71200

3. geranylgeranyltransferase, EC 2.5.1.32
   Prephytoene diphosphate <=> Phytoene + Diphosphate  (cytosol)
   Genes: UAC_RS00615
   MetaNetX MNXR8603

4. geranylgeranyltransferase, EC 2.5.1.32
   Prephytoene diphosphate <=> 15-cis-Phytoene + Diphosphate  (cytosol)
   Genes: UAC_RS00615
   MetaNetX MNXR15602

5. geranylgeranyltranstransferase, EC 2.5.1.81
   2-trans,6-trans,10-trans-geranylgeranyl diphosphate(3-) + Isopentenyl diphosphate => all-trans-Pentaprenyl diphosphate + Diphosphate  (cytosol)
   Genes: UAC_RS00100 or UAC_RS00095
   MetaNetX MNXR71442

6. trans-pentaprenyltranstransferase, EC 2.5.1.90
   Isopentenyl diphosphate + all-trans-Pentaprenyl diphosphate => all-trans-Hexaprenyl diphosphate + Diphosphate  (cytosol)
   Genes: UAC_RS00100 or UAC_RS00095
   MetaNetX MNXR74519

7. trans-hexaprenyltranstransferase, EC 2.5.1.30
   all-trans-Hexaprenyl diphosphate + Isopentenyl diphosphate => all-trans-Heptaprenyl diphosphate + Diphosphate  (cytosol)
   Genes: UAC_RS00100 and UAC_RS00095
   MetaNetX MNXR69238

8. all-trans-Heptaprenyltransferase, EC 2.5.1.90
   all-trans-Heptaprenyl diphosphate + Isopentenyl diphosphate => all-trans-Octaprenyl diphosphate + Diphosphate  (cytosol)
   MetaNetX MNXR74518

9. 2-C-methyl-D-erythritol 4-phosphate cytidylyltransferase, EC 2.7.7.60
   2-C-methyl-D-erythritol 4-phosphate + CTP + H+ => 4-(cytidine 5-diphospho)-2-C-methyl-D-erythritol + Diphosphate  (cytosol)
   Genes: UAC_RS10650
   MetaNetX MNXR69431

10. 4-(cytidine 5-diphospho)-2-C-methyl-D-erythritol kinase, EC 2.7.1.148
   4-(cytidine 5-diphospho)-2-C-methyl-D-erythritol + ATP => 2-phospho-4-(cytidine 5-diphospho)-2-C-methyl-D-erythritol + ADP + H+  (cytosol)
   Genes: UAC_RS00860
   MetaNetX MNXR1102

Subsystem: Terpenoid backbone biosynthesis